Inositol phosphate metabolism in Saccharomyces cerevisiae S288C (part 2 of 4)
Subsystem of GECKO model of TFA model of The Consensus Genome-Scale Metabolic Model of Yeast (SchubertP/DeleteriousGenes), a genome-scale metabolic model of Saccharomyces cerevisiae S288C. It holds 322 reactions and 33 genes.

- H2O + 1-phosphatidyl-1D-myo-inositol 4-phosphate (1-16:0, 2-16:1) + 3.22037 Phosphatidylinositol-3-phosphatase SAC1 => 2 H+ + phosphate + 1-phosphatidyl-1D-myo-inositol (1-16:0, 2-16:1) in the endoplasmic reticulum membrane. PI 4-P phosphatase (1-16:0, 2-16:1), ER membrane (EC 3.1.3.-), encoded by SAC1 [YKL212W]. PMID 22345606.
- H2O + 1-phosphatidyl-1D-myo-inositol 4,5-bisphosphate (1-16:1, 2-16:1) + 0.543628 Phosphatidylinositol 4,5-bisphosphate 5-phosphatase INP54 => 2 H+ + phosphate + 1-phosphatidyl-1D-myo-inositol 4-phosphate (1-16:1, 2-16:1) in the endoplasmic reticulum membrane. PI 4,5-P2 phosphatase (1-16:1, 2-16:1), ER membrane (EC 3.1.3.36), encoded by INP54 [YOL065C]. PMID 22345606.
- H2O + 1-phosphatidyl-1D-myo-inositol 4-phosphate (1-16:1, 2-16:1) + 3.22037 Phosphatidylinositol-3-phosphatase SAC1 => 2 H+ + phosphate + 1-phosphatidyl-1D-myo-inositol (1-16:1, 2-16:1) in the endoplasmic reticulum membrane. PI 4-P phosphatase (1-16:1, 2-16:1), ER membrane (EC 3.1.3.-), encoded by SAC1 [YKL212W]. PMID 22345606.
- H2O + 1-phosphatidyl-1D-myo-inositol 4,5-bisphosphate (1-18:0, 2-16:1) + 0.543628 Phosphatidylinositol 4,5-bisphosphate 5-phosphatase INP54 => 2 H+ + phosphate + 1-phosphatidyl-1D-myo-inositol 4-phosphate (1-18:0, 2-16:1) in the endoplasmic reticulum membrane. PI 4,5-P2 phosphatase (1-18:0, 2-16:1), ER membrane (EC 3.1.3.36), encoded by INP54 [YOL065C]. PMID 22345606.
- H2O + 1-phosphatidyl-1D-myo-inositol 4-phosphate (1-18:0, 2-16:1) + 3.22037 Phosphatidylinositol-3-phosphatase SAC1 => 2 H+ + phosphate + 1-phosphatidyl-1D-myo-inositol (1-18:0, 2-16:1) in the endoplasmic reticulum membrane. PI 4-P phosphatase (1-18:0, 2-16:1), ER membrane (EC 3.1.3.-), encoded by SAC1 [YKL212W]. PMID 22345606.
- H2O + 1-phosphatidyl-1D-myo-inositol 4,5-bisphosphate (1-18:1, 2-16:1) + 0.543628 Phosphatidylinositol 4,5-bisphosphate 5-phosphatase INP54 => 2 H+ + phosphate + 1-phosphatidyl-1D-myo-inositol 4-phosphate (1-18:1, 2-16:1) in the endoplasmic reticulum membrane. PI 4,5-P2 phosphatase (1-18:1, 2-16:1), ER membrane (EC 3.1.3.36), encoded by INP54 [YOL065C]. PMID 22345606.
- H2O + 1-phosphatidyl-1D-myo-inositol 4-phosphate (1-18:1, 2-16:1) + 3.22037 Phosphatidylinositol-3-phosphatase SAC1 => 2 H+ + phosphate + 1-phosphatidyl-1D-myo-inositol (1-18:1, 2-16:1) in the endoplasmic reticulum membrane. PI 4-P phosphatase (1-18:1, 2-16:1), ER membrane (EC 3.1.3.-), encoded by SAC1 [YKL212W]. PMID 22345606.
- H2O + 1-phosphatidyl-1D-myo-inositol 4,5-bisphosphate (1-16:0, 2-18:1) + 0.543628 Phosphatidylinositol 4,5-bisphosphate 5-phosphatase INP54 => 2 H+ + phosphate + 1-phosphatidyl-1D-myo-inositol 4-phosphate (1-16:0, 2-18:1) in the endoplasmic reticulum membrane. PI 4,5-P2 phosphatase (1-16:0, 2-18:1), ER membrane (EC 3.1.3.36), encoded by INP54 [YOL065C]. PMID 22345606.
- H2O + 1-phosphatidyl-1D-myo-inositol 4-phosphate (1-16:0, 2-18:1) + 3.22037 Phosphatidylinositol-3-phosphatase SAC1 => 2 H+ + phosphate + 1-phosphatidyl-1D-myo-inositol (1-16:0, 2-18:1) in the endoplasmic reticulum membrane. PI 4-P phosphatase (1-16:0, 2-18:1), ER membrane (EC 3.1.3.-), encoded by SAC1 [YKL212W]. PMID 22345606.
- H2O + 1-phosphatidyl-1D-myo-inositol 4,5-bisphosphate (1-16:1, 2-18:1) + 0.543628 Phosphatidylinositol 4,5-bisphosphate 5-phosphatase INP54 => 2 H+ + phosphate + 1-phosphatidyl-1D-myo-inositol 4-phosphate (1-16:1, 2-18:1) in the endoplasmic reticulum membrane. PI 4,5-P2 phosphatase (1-16:1, 2-18:1), ER membrane (EC 3.1.3.36), encoded by INP54 [YOL065C]. PMID 22345606.
- H2O + 1-phosphatidyl-1D-myo-inositol 4-phosphate (1-16:1, 2-18:1) + 3.22037 Phosphatidylinositol-3-phosphatase SAC1 => 2 H+ + phosphate + 1-phosphatidyl-1D-myo-inositol (1-16:1, 2-18:1) in the endoplasmic reticulum membrane. PI 4-P phosphatase (1-16:1, 2-18:1), ER membrane (EC 3.1.3.-), encoded by SAC1 [YKL212W]. PMID 22345606.
- H2O + 1-phosphatidyl-1D-myo-inositol 4,5-bisphosphate (1-18:0, 2-18:1) + 0.543628 Phosphatidylinositol 4,5-bisphosphate 5-phosphatase INP54 => 2 H+ + phosphate + 1-phosphatidyl-1D-myo-inositol 4-phosphate (1-18:0, 2-18:1) in the endoplasmic reticulum membrane. PI 4,5-P2 phosphatase (1-18:0, 2-18:1), ER membrane (EC 3.1.3.36), encoded by INP54 [YOL065C]. PMID 22345606.
- H2O + 1-phosphatidyl-1D-myo-inositol 4-phosphate (1-18:0, 2-18:1) + 3.22037 Phosphatidylinositol-3-phosphatase SAC1 => 2 H+ + phosphate + 1-phosphatidyl-1D-myo-inositol (1-18:0, 2-18:1) in the endoplasmic reticulum membrane. PI 4-P phosphatase (1-18:0, 2-18:1), ER membrane (EC 3.1.3.-), encoded by SAC1 [YKL212W]. PMID 22345606.
- H2O + 1-phosphatidyl-1D-myo-inositol 4,5-bisphosphate (1-18:1, 2-18:1) + 0.543628 Phosphatidylinositol 4,5-bisphosphate 5-phosphatase INP54 => 2 H+ + phosphate + 1-phosphatidyl-1D-myo-inositol 4-phosphate (1-18:1, 2-18:1) in the endoplasmic reticulum membrane. PI 4,5-P2 phosphatase (1-18:1, 2-18:1), ER membrane (EC 3.1.3.36), encoded by INP54 [YOL065C]. PMID 22345606.
- H2O + 1-phosphatidyl-1D-myo-inositol 4-phosphate (1-18:1, 2-18:1) + 3.22037 Phosphatidylinositol-3-phosphatase SAC1 => 2 H+ + phosphate + 1-phosphatidyl-1D-myo-inositol (1-18:1, 2-18:1) in the endoplasmic reticulum membrane. PI 4-P phosphatase (1-18:1, 2-18:1), ER membrane (EC 3.1.3.-), encoded by SAC1 [YKL212W]. PMID 22345606.
- 4-diphospho-1D-myo-inositol pentakisphosphate + H2O + 1.0967 Inositol hexakisphosphate and diphosphoinositol-pentakisphosphate kinase => H+ + myo-inositol hexakisphosphate + phosphate in the cytoplasm. 4PP-IP5 depyrophosphorylation to IP6 (iso1) (EC 2.7.4.21, 2.7.4.24, 3.6.1.52, 3.6.1.60), encoded by VIP1 [YLR410W]. PMID 17412958.
- 4-diphospho-1D-myo-inositol pentakisphosphate + H2O + 0.219858 Diphosphoinositol polyphosphate phosphohydrolase DDP1 => H+ + myo-inositol hexakisphosphate + phosphate in the cytoplasm. 4PP-IP5 depyrophosphorylation to IP6 (iso2) (EC 2.7.4.21, 2.7.4.24, 3.6.1.52, 3.6.1.60), encoded by DDP1 [YOR163W]. PMID 17412958.
- 6-diphospho-1D-myo-inositol pentakisphosphate + H2O + 1.0967 Inositol hexakisphosphate and diphosphoinositol-pentakisphosphate kinase => H+ + myo-inositol hexakisphosphate + phosphate in the cytoplasm. 6PP-IP5 depyrophosphorylation to IP6 (iso1) (EC 2.7.4.21, 2.7.4.24, 3.6.1.52, 3.6.1.60), encoded by VIP1 [YLR410W]. PMID 17412958.
- 6-diphospho-1D-myo-inositol pentakisphosphate + H2O + 0.219858 Diphosphoinositol polyphosphate phosphohydrolase DDP1 => H+ + myo-inositol hexakisphosphate + phosphate in the cytoplasm. 6PP-IP5 depyrophosphorylation to IP6 (iso2) (EC 2.7.4.21, 2.7.4.24, 3.6.1.52, 3.6.1.60), encoded by DDP1 [YOR163W]. PMID 17412958.
- H+ + 1-phosphatidyl-1D-myo-inositol (1-16:0, 2-16:1) + ATP + 4.99616 Serine/threonine-protein kinase VPS15 + 1.21483 Autophagy-related protein 14 + 1.56006 PtdIns3K complex I subunit atg38 + 3.03066 Phosphatidylinositol 3-kinase VPS34 + 1.89973 Vacuolar protein sorting-associated protein 30 => ADP + 1-phosphatidyl-1D-myo-inositol 3-phosphate (1-16:0, 2-16:1) in the vacuolar membrane. phosphatidylinositol 3-kinase (1-16:0, 2-16:1), vacuolar membrane (iso1) (EC 2.7.1.137, 2.7.11.1), encoded by VPS15 [YBR097W] and ATG14 [YBR128C] and ATG38 [YLR211C] and VPS34 [YLR240W] and VPS30 [YPL120W]. PMID 22345606.
- H+ + ATP + 1-phosphatidyl-1D-myo-inositol 3-phosphate (1-16:0, 2-16:1) + 45.5449 1-phosphatidylinositol 3-phosphate 5-kinase FAB1 => ADP + 1-phosphatidyl-1D-myo-inositol 3,5-bisphosphate (1-16:0, 2-16:1) in the vacuolar membrane. PI 3-P 5-kinase (1-16:0, 2-16:1), vacuolar membrane (EC 2.7.1.150), encoded by FAB1 [YFR019W]. PMID 22345606.
- H2O + 1-phosphatidyl-1D-myo-inositol 3,5-bisphosphate (1-16:0, 2-16:1) + 45.5449 1-phosphatidylinositol 3-phosphate 5-kinase FAB1 + 9.74912 Autophagy-related protein 18 + 17.6527 Vacuole morphology and inheritance protein 14 + 22.6716 Vacuolar segregation protein 7 + 18.0018 Polyphosphoinositide phosphatase => phosphate + 2 H+ + 1-phosphatidyl-1D-myo-inositol 3-phosphate (1-16:0, 2-16:1) in the vacuolar membrane. PI 3,5-P2 phosphatase (1-16:0, 2-16:1), vacuolar membrane (EC 3.1.3.-), encoded by FAB1 [YFR019W] and ATG18 [YFR021W] and VAC14 [YLR386W] and VAC7 [YNL054W] and FIG4 [YNL325C]. PMID 22345606.
- H+ + 1-phosphatidyl-1D-myo-inositol (1-16:0, 2-16:1) + ATP + 4.99616 Serine/threonine-protein kinase VPS15 + 3.03066 Phosphatidylinositol 3-kinase VPS34 => ADP + 1-phosphatidyl-1D-myo-inositol 3-phosphate (1-16:0, 2-16:1) in the vacuolar membrane. phosphatidylinositol 3-kinase (1-16:0, 2-16:1), vacuolar membrane (iso2) (EC 2.7.1.137, 2.7.11.1), encoded by VPS15 [YBR097W] and VPS34 [YLR240W]. PMID 22345606.
- H+ + 1-phosphatidyl-1D-myo-inositol (1-16:0, 2-16:1) + ATP + 4.99616 Serine/threonine-protein kinase VPS15 + 3.03066 Phosphatidylinositol 3-kinase VPS34 + 1.52733 Vacuolar protein sorting-associated protein 38 + 1.89973 Vacuolar protein sorting-associated protein 30 => ADP + 1-phosphatidyl-1D-myo-inositol 3-phosphate (1-16:0, 2-16:1) in the vacuolar membrane. phosphatidylinositol 3-kinase (1-16:0, 2-16:1), vacuolar membrane (iso3) (EC 2.7.1.137, 2.7.11.1), encoded by VPS15 [YBR097W] and VPS34 [YLR240W] and VPS38 [YLR360W] and VPS30 [YPL120W]. PMID 22345606.
- H+ + ATP + 1-phosphatidyl-1D-myo-inositol (1-16:1, 2-16:1) + 4.99616 Serine/threonine-protein kinase VPS15 + 1.21483 Autophagy-related protein 14 + 1.56006 PtdIns3K complex I subunit atg38 + 3.03066 Phosphatidylinositol 3-kinase VPS34 + 1.89973 Vacuolar protein sorting-associated protein 30 => ADP + 1-phosphatidyl-1D-myo-inositol 3-phosphate (1-16:1, 2-16:1) in the vacuolar membrane. phosphatidylinositol 3-kinase (1-16:1, 2-16:1), vacuolar membrane (iso1) (EC 2.7.1.137, 2.7.11.1), encoded by VPS15 [YBR097W] and ATG14 [YBR128C] and ATG38 [YLR211C] and VPS34 [YLR240W] and VPS30 [YPL120W]. PMID 22345606.
- H+ + ATP + 1-phosphatidyl-1D-myo-inositol 3-phosphate (1-16:1, 2-16:1) + 45.5449 1-phosphatidylinositol 3-phosphate 5-kinase FAB1 => ADP + 1-phosphatidyl-1D-myo-inositol 3,5-bisphosphate (1-16:1, 2-16:1) in the vacuolar membrane. PI 3-P 5-kinase (1-16:1, 2-16:1), vacuolar membrane (EC 2.7.1.150), encoded by FAB1 [YFR019W]. PMID 22345606.
- H2O + 1-phosphatidyl-1D-myo-inositol 3,5-bisphosphate (1-16:1, 2-16:1) + 45.5449 1-phosphatidylinositol 3-phosphate 5-kinase FAB1 + 9.74912 Autophagy-related protein 18 + 17.6527 Vacuole morphology and inheritance protein 14 + 22.6716 Vacuolar segregation protein 7 + 18.0018 Polyphosphoinositide phosphatase => phosphate + 2 H+ + 1-phosphatidyl-1D-myo-inositol 3-phosphate (1-16:1, 2-16:1) in the vacuolar membrane. PI 3,5-P2 phosphatase (1-16:1, 2-16:1), vacuolar membrane (EC 3.1.3.-), encoded by FAB1 [YFR019W] and ATG18 [YFR021W] and VAC14 [YLR386W] and VAC7 [YNL054W] and FIG4 [YNL325C]. PMID 22345606.
- H+ + ATP + 1-phosphatidyl-1D-myo-inositol (1-16:1, 2-16:1) + 4.99616 Serine/threonine-protein kinase VPS15 + 3.03066 Phosphatidylinositol 3-kinase VPS34 => ADP + 1-phosphatidyl-1D-myo-inositol 3-phosphate (1-16:1, 2-16:1) in the vacuolar membrane. phosphatidylinositol 3-kinase (1-16:1, 2-16:1), vacuolar membrane (iso2) (EC 2.7.1.137, 2.7.11.1), encoded by VPS15 [YBR097W] and VPS34 [YLR240W]. PMID 22345606.
- H+ + ATP + 1-phosphatidyl-1D-myo-inositol (1-16:1, 2-16:1) + 4.99616 Serine/threonine-protein kinase VPS15 + 3.03066 Phosphatidylinositol 3-kinase VPS34 + 1.52733 Vacuolar protein sorting-associated protein 38 + 1.89973 Vacuolar protein sorting-associated protein 30 => ADP + 1-phosphatidyl-1D-myo-inositol 3-phosphate (1-16:1, 2-16:1) in the vacuolar membrane. phosphatidylinositol 3-kinase (1-16:1, 2-16:1), vacuolar membrane (iso3) (EC 2.7.1.137, 2.7.11.1), encoded by VPS15 [YBR097W] and VPS34 [YLR240W] and VPS38 [YLR360W] and VPS30 [YPL120W]. PMID 22345606.
- H+ + ATP + 1-phosphatidyl-1D-myo-inositol (1-18:0, 2-16:1) + 4.99616 Serine/threonine-protein kinase VPS15 + 1.21483 Autophagy-related protein 14 + 1.56006 PtdIns3K complex I subunit atg38 + 3.03066 Phosphatidylinositol 3-kinase VPS34 + 1.89973 Vacuolar protein sorting-associated protein 30 => ADP + 1-phosphatidyl-1D-myo-inositol 3-phosphate (1-18:0, 2-16:1) in the vacuolar membrane. phosphatidylinositol 3-kinase (1-18:0, 2-16:1), vacuolar membrane (iso1) (EC 2.7.1.137, 2.7.11.1), encoded by VPS15 [YBR097W] and ATG14 [YBR128C] and ATG38 [YLR211C] and VPS34 [YLR240W] and VPS30 [YPL120W]. PMID 22345606.
- H+ + ATP + 1-phosphatidyl-1D-myo-inositol 3-phosphate (1-18:0, 2-16:1) + 45.5449 1-phosphatidylinositol 3-phosphate 5-kinase FAB1 => ADP + 1-phosphatidyl-1D-myo-inositol 3,5-bisphosphate (1-18:0, 2-16:1) in the vacuolar membrane. PI 3-P 5-kinase (1-18:0, 2-16:1), vacuolar membrane (EC 2.7.1.150), encoded by FAB1 [YFR019W]. PMID 22345606.
- H2O + 1-phosphatidyl-1D-myo-inositol 3,5-bisphosphate (1-18:0, 2-16:1) + 45.5449 1-phosphatidylinositol 3-phosphate 5-kinase FAB1 + 9.74912 Autophagy-related protein 18 + 17.6527 Vacuole morphology and inheritance protein 14 + 22.6716 Vacuolar segregation protein 7 + 18.0018 Polyphosphoinositide phosphatase => phosphate + 2 H+ + 1-phosphatidyl-1D-myo-inositol 3-phosphate (1-18:0, 2-16:1) in the vacuolar membrane. PI 3,5-P2 phosphatase (1-18:0, 2-16:1), vacuolar membrane (EC 3.1.3.-), encoded by FAB1 [YFR019W] and ATG18 [YFR021W] and VAC14 [YLR386W] and VAC7 [YNL054W] and FIG4 [YNL325C]. PMID 22345606.
- H+ + ATP + 1-phosphatidyl-1D-myo-inositol (1-18:0, 2-16:1) + 4.99616 Serine/threonine-protein kinase VPS15 + 3.03066 Phosphatidylinositol 3-kinase VPS34 => ADP + 1-phosphatidyl-1D-myo-inositol 3-phosphate (1-18:0, 2-16:1) in the vacuolar membrane. phosphatidylinositol 3-kinase (1-18:0, 2-16:1), vacuolar membrane (iso2) (EC 2.7.1.137, 2.7.11.1), encoded by VPS15 [YBR097W] and VPS34 [YLR240W]. PMID 22345606.
- H+ + ATP + 1-phosphatidyl-1D-myo-inositol (1-18:0, 2-16:1) + 4.99616 Serine/threonine-protein kinase VPS15 + 3.03066 Phosphatidylinositol 3-kinase VPS34 + 1.52733 Vacuolar protein sorting-associated protein 38 + 1.89973 Vacuolar protein sorting-associated protein 30 => ADP + 1-phosphatidyl-1D-myo-inositol 3-phosphate (1-18:0, 2-16:1) in the vacuolar membrane. phosphatidylinositol 3-kinase (1-18:0, 2-16:1), vacuolar membrane (iso3) (EC 2.7.1.137, 2.7.11.1), encoded by VPS15 [YBR097W] and VPS34 [YLR240W] and VPS38 [YLR360W] and VPS30 [YPL120W]. PMID 22345606.
- H+ + ATP + 1-phosphatidyl-1D-myo-inositol (1-18:1, 2-16:1) + 4.99616 Serine/threonine-protein kinase VPS15 + 1.21483 Autophagy-related protein 14 + 1.56006 PtdIns3K complex I subunit atg38 + 3.03066 Phosphatidylinositol 3-kinase VPS34 + 1.89973 Vacuolar protein sorting-associated protein 30 => ADP + 1-phosphatidyl-1D-myo-inositol 3-phosphate (1-18:1, 2-16:1) in the vacuolar membrane. phosphatidylinositol 3-kinase (1-18:1, 2-16:1), vacuolar membrane (iso1) (EC 2.7.1.137, 2.7.11.1), encoded by VPS15 [YBR097W] and ATG14 [YBR128C] and ATG38 [YLR211C] and VPS34 [YLR240W] and VPS30 [YPL120W]. PMID 22345606.
- H+ + ATP + 1-phosphatidyl-1D-myo-inositol 3-phosphate (1-18:1, 2-16:1) + 45.5449 1-phosphatidylinositol 3-phosphate 5-kinase FAB1 => ADP + 1-phosphatidyl-1D-myo-inositol 3,5-bisphosphate (1-18:1, 2-16:1) in the vacuolar membrane. PI 3-P 5-kinase (1-18:1, 2-16:1), vacuolar membrane (EC 2.7.1.150), encoded by FAB1 [YFR019W]. PMID 22345606.
- H2O + 1-phosphatidyl-1D-myo-inositol 3,5-bisphosphate (1-18:1, 2-16:1) + 45.5449 1-phosphatidylinositol 3-phosphate 5-kinase FAB1 + 9.74912 Autophagy-related protein 18 + 17.6527 Vacuole morphology and inheritance protein 14 + 22.6716 Vacuolar segregation protein 7 + 18.0018 Polyphosphoinositide phosphatase => phosphate + 2 H+ + 1-phosphatidyl-1D-myo-inositol 3-phosphate (1-18:1, 2-16:1) in the vacuolar membrane. PI 3,5-P2 phosphatase (1-18:1, 2-16:1), vacuolar membrane (EC 3.1.3.-), encoded by FAB1 [YFR019W] and ATG18 [YFR021W] and VAC14 [YLR386W] and VAC7 [YNL054W] and FIG4 [YNL325C]. PMID 22345606.
- H+ + ATP + 1-phosphatidyl-1D-myo-inositol (1-18:1, 2-16:1) + 4.99616 Serine/threonine-protein kinase VPS15 + 3.03066 Phosphatidylinositol 3-kinase VPS34 => ADP + 1-phosphatidyl-1D-myo-inositol 3-phosphate (1-18:1, 2-16:1) in the vacuolar membrane. phosphatidylinositol 3-kinase (1-18:1, 2-16:1), vacuolar membrane (iso2) (EC 2.7.1.137, 2.7.11.1), encoded by VPS15 [YBR097W] and VPS34 [YLR240W]. PMID 22345606.
- H+ + ATP + 1-phosphatidyl-1D-myo-inositol (1-18:1, 2-16:1) + 4.99616 Serine/threonine-protein kinase VPS15 + 3.03066 Phosphatidylinositol 3-kinase VPS34 + 1.52733 Vacuolar protein sorting-associated protein 38 + 1.89973 Vacuolar protein sorting-associated protein 30 => ADP + 1-phosphatidyl-1D-myo-inositol 3-phosphate (1-18:1, 2-16:1) in the vacuolar membrane. phosphatidylinositol 3-kinase (1-18:1, 2-16:1), vacuolar membrane (iso3) (EC 2.7.1.137, 2.7.11.1), encoded by VPS15 [YBR097W] and VPS34 [YLR240W] and VPS38 [YLR360W] and VPS30 [YPL120W]. PMID 22345606.
- H+ + ATP + 1-phosphatidyl-1D-myo-inositol (1-16:0, 2-18:1) + 4.99616 Serine/threonine-protein kinase VPS15 + 1.21483 Autophagy-related protein 14 + 1.56006 PtdIns3K complex I subunit atg38 + 3.03066 Phosphatidylinositol 3-kinase VPS34 + 1.89973 Vacuolar protein sorting-associated protein 30 => ADP + 1-phosphatidyl-1D-myo-inositol 3-phosphate (1-16:0, 2-18:1) in the vacuolar membrane. phosphatidylinositol 3-kinase (1-16:0, 2-18:1), vacuolar membrane (iso1) (EC 2.7.1.137, 2.7.11.1), encoded by VPS15 [YBR097W] and ATG14 [YBR128C] and ATG38 [YLR211C] and VPS34 [YLR240W] and VPS30 [YPL120W]. PMID 22345606.
- H+ + ATP + 1-phosphatidyl-1D-myo-inositol 3-phosphate (1-16:0, 2-18:1) + 45.5449 1-phosphatidylinositol 3-phosphate 5-kinase FAB1 => ADP + 1-phosphatidyl-1D-myo-inositol 3,5-bisphosphate (1-16:0, 2-18:1) in the vacuolar membrane. PI 3-P 5-kinase (1-16:0, 2-18:1), vacuolar membrane (EC 2.7.1.150), encoded by FAB1 [YFR019W]. PMID 22345606.
- H2O + 1-phosphatidyl-1D-myo-inositol 3,5-bisphosphate (1-16:0, 2-18:1) + 45.5449 1-phosphatidylinositol 3-phosphate 5-kinase FAB1 + 9.74912 Autophagy-related protein 18 + 17.6527 Vacuole morphology and inheritance protein 14 + 22.6716 Vacuolar segregation protein 7 + 18.0018 Polyphosphoinositide phosphatase => phosphate + 2 H+ + 1-phosphatidyl-1D-myo-inositol 3-phosphate (1-16:0, 2-18:1) in the vacuolar membrane. PI 3,5-P2 phosphatase (1-16:0, 2-18:1), vacuolar membrane (EC 3.1.3.-), encoded by FAB1 [YFR019W] and ATG18 [YFR021W] and VAC14 [YLR386W] and VAC7 [YNL054W] and FIG4 [YNL325C]. PMID 22345606.
- H+ + ATP + 1-phosphatidyl-1D-myo-inositol (1-16:0, 2-18:1) + 4.99616 Serine/threonine-protein kinase VPS15 + 3.03066 Phosphatidylinositol 3-kinase VPS34 => ADP + 1-phosphatidyl-1D-myo-inositol 3-phosphate (1-16:0, 2-18:1) in the vacuolar membrane. phosphatidylinositol 3-kinase (1-16:0, 2-18:1), vacuolar membrane (iso2) (EC 2.7.1.137, 2.7.11.1), encoded by VPS15 [YBR097W] and VPS34 [YLR240W]. PMID 22345606.
- H+ + ATP + 1-phosphatidyl-1D-myo-inositol (1-16:0, 2-18:1) + 4.99616 Serine/threonine-protein kinase VPS15 + 3.03066 Phosphatidylinositol 3-kinase VPS34 + 1.52733 Vacuolar protein sorting-associated protein 38 + 1.89973 Vacuolar protein sorting-associated protein 30 => ADP + 1-phosphatidyl-1D-myo-inositol 3-phosphate (1-16:0, 2-18:1) in the vacuolar membrane. phosphatidylinositol 3-kinase (1-16:0, 2-18:1), vacuolar membrane (iso3) (EC 2.7.1.137, 2.7.11.1), encoded by VPS15 [YBR097W] and VPS34 [YLR240W] and VPS38 [YLR360W] and VPS30 [YPL120W]. PMID 22345606.
- H+ + ATP + 1-phosphatidyl-1D-myo-inositol (1-16:1, 2-18:1) + 4.99616 Serine/threonine-protein kinase VPS15 + 1.21483 Autophagy-related protein 14 + 1.56006 PtdIns3K complex I subunit atg38 + 3.03066 Phosphatidylinositol 3-kinase VPS34 + 1.89973 Vacuolar protein sorting-associated protein 30 => ADP + 1-phosphatidyl-1D-myo-inositol 3-phosphate (1-16:1, 2-18:1) in the vacuolar membrane. phosphatidylinositol 3-kinase (1-16:1, 2-18:1), vacuolar membrane (iso1) (EC 2.7.1.137, 2.7.11.1), encoded by VPS15 [YBR097W] and ATG14 [YBR128C] and ATG38 [YLR211C] and VPS34 [YLR240W] and VPS30 [YPL120W]. PMID 22345606.
- H+ + ATP + 1-phosphatidyl-1D-myo-inositol 3-phosphate (1-16:1, 2-18:1) + 45.5449 1-phosphatidylinositol 3-phosphate 5-kinase FAB1 => ADP + 1-phosphatidyl-1D-myo-inositol 3,5-bisphosphate (1-16:1, 2-18:1) in the vacuolar membrane. PI 3-P 5-kinase (1-16:1, 2-18:1), vacuolar membrane (EC 2.7.1.150), encoded by FAB1 [YFR019W]. PMID 22345606.
- H2O + 1-phosphatidyl-1D-myo-inositol 3,5-bisphosphate (1-16:1, 2-18:1) + 45.5449 1-phosphatidylinositol 3-phosphate 5-kinase FAB1 + 9.74912 Autophagy-related protein 18 + 17.6527 Vacuole morphology and inheritance protein 14 + 22.6716 Vacuolar segregation protein 7 + 18.0018 Polyphosphoinositide phosphatase => phosphate + 2 H+ + 1-phosphatidyl-1D-myo-inositol 3-phosphate (1-16:1, 2-18:1) in the vacuolar membrane. PI 3,5-P2 phosphatase (1-16:1, 2-18:1), vacuolar membrane (EC 3.1.3.-), encoded by FAB1 [YFR019W] and ATG18 [YFR021W] and VAC14 [YLR386W] and VAC7 [YNL054W] and FIG4 [YNL325C]. PMID 22345606.
- H+ + ATP + 1-phosphatidyl-1D-myo-inositol (1-16:1, 2-18:1) + 4.99616 Serine/threonine-protein kinase VPS15 + 3.03066 Phosphatidylinositol 3-kinase VPS34 => ADP + 1-phosphatidyl-1D-myo-inositol 3-phosphate (1-16:1, 2-18:1) in the vacuolar membrane. phosphatidylinositol 3-kinase (1-16:1, 2-18:1), vacuolar membrane (iso2) (EC 2.7.1.137, 2.7.11.1), encoded by VPS15 [YBR097W] and VPS34 [YLR240W]. PMID 22345606.
- H+ + ATP + 1-phosphatidyl-1D-myo-inositol (1-16:1, 2-18:1) + 4.99616 Serine/threonine-protein kinase VPS15 + 3.03066 Phosphatidylinositol 3-kinase VPS34 + 1.52733 Vacuolar protein sorting-associated protein 38 + 1.89973 Vacuolar protein sorting-associated protein 30 => ADP + 1-phosphatidyl-1D-myo-inositol 3-phosphate (1-16:1, 2-18:1) in the vacuolar membrane. phosphatidylinositol 3-kinase (1-16:1, 2-18:1), vacuolar membrane (iso3) (EC 2.7.1.137, 2.7.11.1), encoded by VPS15 [YBR097W] and VPS34 [YLR240W] and VPS38 [YLR360W] and VPS30 [YPL120W]. PMID 22345606.
- H+ + ATP + 1-phosphatidyl-1D-myo-inositol (1-18:0, 2-18:1) + 4.99616 Serine/threonine-protein kinase VPS15 + 1.21483 Autophagy-related protein 14 + 1.56006 PtdIns3K complex I subunit atg38 + 3.03066 Phosphatidylinositol 3-kinase VPS34 + 1.89973 Vacuolar protein sorting-associated protein 30 => ADP + 1-phosphatidyl-1D-myo-inositol 3-phosphate (1-18:0, 2-18:1) in the vacuolar membrane. phosphatidylinositol 3-kinase (1-18:0, 2-18:1), vacuolar membrane (iso1) (EC 2.7.1.137, 2.7.11.1), encoded by VPS15 [YBR097W] and ATG14 [YBR128C] and ATG38 [YLR211C] and VPS34 [YLR240W] and VPS30 [YPL120W]. PMID 22345606.
- H+ + ATP + 1-phosphatidyl-1D-myo-inositol 3-phosphate (1-18:0, 2-18:1) + 45.5449 1-phosphatidylinositol 3-phosphate 5-kinase FAB1 => ADP + 1-phosphatidyl-1D-myo-inositol 3,5-bisphosphate (1-18:0, 2-18:1) in the vacuolar membrane. PI 3-P 5-kinase (1-18:0, 2-18:1), vacuolar membrane (EC 2.7.1.150), encoded by FAB1 [YFR019W]. PMID 22345606.
- H2O + 1-phosphatidyl-1D-myo-inositol 3,5-bisphosphate (1-18:0, 2-18:1) + 45.5449 1-phosphatidylinositol 3-phosphate 5-kinase FAB1 + 9.74912 Autophagy-related protein 18 + 17.6527 Vacuole morphology and inheritance protein 14 + 22.6716 Vacuolar segregation protein 7 + 18.0018 Polyphosphoinositide phosphatase => phosphate + 2 H+ + 1-phosphatidyl-1D-myo-inositol 3-phosphate (1-18:0, 2-18:1) in the vacuolar membrane. PI 3,5-P2 phosphatase (1-18:0, 2-18:1), vacuolar membrane (EC 3.1.3.-), encoded by FAB1 [YFR019W] and ATG18 [YFR021W] and VAC14 [YLR386W] and VAC7 [YNL054W] and FIG4 [YNL325C]. PMID 22345606.
- H+ + ATP + 1-phosphatidyl-1D-myo-inositol (1-18:0, 2-18:1) + 4.99616 Serine/threonine-protein kinase VPS15 + 3.03066 Phosphatidylinositol 3-kinase VPS34 => ADP + 1-phosphatidyl-1D-myo-inositol 3-phosphate (1-18:0, 2-18:1) in the vacuolar membrane. phosphatidylinositol 3-kinase (1-18:0, 2-18:1), vacuolar membrane (iso2) (EC 2.7.1.137, 2.7.11.1), encoded by VPS15 [YBR097W] and VPS34 [YLR240W]. PMID 22345606.
- H+ + ATP + 1-phosphatidyl-1D-myo-inositol (1-18:0, 2-18:1) + 4.99616 Serine/threonine-protein kinase VPS15 + 3.03066 Phosphatidylinositol 3-kinase VPS34 + 1.52733 Vacuolar protein sorting-associated protein 38 + 1.89973 Vacuolar protein sorting-associated protein 30 => ADP + 1-phosphatidyl-1D-myo-inositol 3-phosphate (1-18:0, 2-18:1) in the vacuolar membrane. phosphatidylinositol 3-kinase (1-18:0, 2-18:1), vacuolar membrane (iso3) (EC 2.7.1.137, 2.7.11.1), encoded by VPS15 [YBR097W] and VPS34 [YLR240W] and VPS38 [YLR360W] and VPS30 [YPL120W]. PMID 22345606.
- H+ + ATP + 1-phosphatidyl-1D-myo-inositol (1-18:1, 2-18:1) + 4.99616 Serine/threonine-protein kinase VPS15 + 1.21483 Autophagy-related protein 14 + 1.56006 PtdIns3K complex I subunit atg38 + 3.03066 Phosphatidylinositol 3-kinase VPS34 + 1.89973 Vacuolar protein sorting-associated protein 30 => ADP + 1-phosphatidyl-1D-myo-inositol 3-phosphate (1-18:1, 2-18:1) in the vacuolar membrane. phosphatidylinositol 3-kinase (1-18:1, 2-18:1), vacuolar membrane (iso1) (EC 2.7.1.137, 2.7.11.1), encoded by VPS15 [YBR097W] and ATG14 [YBR128C] and ATG38 [YLR211C] and VPS34 [YLR240W] and VPS30 [YPL120W]. PMID 22345606.
- H+ + ATP + 1-phosphatidyl-1D-myo-inositol 3-phosphate (1-18:1, 2-18:1) + 45.5449 1-phosphatidylinositol 3-phosphate 5-kinase FAB1 => ADP + 1-phosphatidyl-1D-myo-inositol 3,5-bisphosphate (1-18:1, 2-18:1) in the vacuolar membrane. PI 3-P 5-kinase (1-18:1, 2-18:1), vacuolar membrane (EC 2.7.1.150), encoded by FAB1 [YFR019W]. PMID 22345606.
- H2O + 1-phosphatidyl-1D-myo-inositol 3,5-bisphosphate (1-18:1, 2-18:1) + 45.5449 1-phosphatidylinositol 3-phosphate 5-kinase FAB1 + 9.74912 Autophagy-related protein 18 + 17.6527 Vacuole morphology and inheritance protein 14 + 22.6716 Vacuolar segregation protein 7 + 18.0018 Polyphosphoinositide phosphatase => phosphate + 2 H+ + 1-phosphatidyl-1D-myo-inositol 3-phosphate (1-18:1, 2-18:1) in the vacuolar membrane. PI 3,5-P2 phosphatase (1-18:1, 2-18:1), vacuolar membrane (EC 3.1.3.-), encoded by FAB1 [YFR019W] and ATG18 [YFR021W] and VAC14 [YLR386W] and VAC7 [YNL054W] and FIG4 [YNL325C]. PMID 22345606.
- H+ + ATP + 1-phosphatidyl-1D-myo-inositol (1-18:1, 2-18:1) + 4.99616 Serine/threonine-protein kinase VPS15 + 3.03066 Phosphatidylinositol 3-kinase VPS34 => ADP + 1-phosphatidyl-1D-myo-inositol 3-phosphate (1-18:1, 2-18:1) in the vacuolar membrane. phosphatidylinositol 3-kinase (1-18:1, 2-18:1), vacuolar membrane (iso2) (EC 2.7.1.137, 2.7.11.1), encoded by VPS15 [YBR097W] and VPS34 [YLR240W]. PMID 22345606.
- H+ + ATP + 1-phosphatidyl-1D-myo-inositol (1-18:1, 2-18:1) + 4.99616 Serine/threonine-protein kinase VPS15 + 3.03066 Phosphatidylinositol 3-kinase VPS34 + 1.52733 Vacuolar protein sorting-associated protein 38 + 1.89973 Vacuolar protein sorting-associated protein 30 => ADP + 1-phosphatidyl-1D-myo-inositol 3-phosphate (1-18:1, 2-18:1) in the vacuolar membrane. phosphatidylinositol 3-kinase (1-18:1, 2-18:1), vacuolar membrane (iso3) (EC 2.7.1.137, 2.7.11.1), encoded by VPS15 [YBR097W] and VPS34 [YLR240W] and VPS38 [YLR360W] and VPS30 [YPL120W]. PMID 22345606.
- H2O [cell envelope] + 1-phosphatidyl-1D-myo-inositol 3,5-bisphosphate (1-16:0, 2-16:1) [cell envelope] + 5.00154 Polyphosphatidylinositol phosphatase INP52 [cytoplasm] => 2 H+ [cell envelope] + 1-phosphatidyl-1D-myo-inositol 3-phosphate (1-16:0, 2-16:1) [cell envelope] + phosphate [cell envelope]. PI 3,5-P2 phosphatase (1-16:0, 2-16:1), cell envelope (iso1) (EC 3.1.3.-, 3.1.3.36), encoded by INP52 [YNL106C]. PMID 22345606.
- H2O [cell envelope] + 1-phosphatidyl-1D-myo-inositol 3-phosphate (1-16:0, 2-16:1) [cell envelope] + 5.00154 Polyphosphatidylinositol phosphatase INP52 [cytoplasm] => 2 H+ [cell envelope] + 1-phosphatidyl-1D-myo-inositol (1-16:0, 2-16:1) [cell envelope] + phosphate [cell envelope]. PI 3-P phosphatase (1-16:0, 2-16:1), cell envelope (iso1) (EC 3.1.3.-, 3.1.3.36), encoded by INP52 [YNL106C]. PMID 22345606.
- H+ + ATP + 1-phosphatidyl-1D-myo-inositol (1-16:0, 2-16:1) + 12.9904 Cargo-transport protein YPP1 + 29.2329 Phosphatidylinositol 4-kinase STT4 + 12.1492 Protein EFR3 => ADP + 1-phosphatidyl-1D-myo-inositol 4-phosphate (1-16:0, 2-16:1) in the cell envelope. phosphatidylinositol 4-kinase (1-16:0, 2-16:1), cell envelope (EC 2.7.1.67), encoded by YPP1 [YGR198W] and STT4 [YLR305C] and EFR3 [YMR212C]. PMID 22345606.
- H+ [cell envelope] + ATP [cell envelope] + 1-phosphatidyl-1D-myo-inositol 4-phosphate (1-16:0, 2-16:1) [cell envelope] + 5.76333 Phosphatidylinositol 4-phosphate 5-kinase MSS4 [nucleus] => ADP [cell envelope] + 1-phosphatidyl-1D-myo-inositol 4,5-bisphosphate (1-16:0, 2-16:1) [cell envelope]. PI 4-P 5-kinase (1-16:0, 2-16:1), cell envelope (EC 2.7.1.68), encoded by MSS4 [YDR208W]. PMID 22345606.
- 1-phosphatidyl-1D-myo-inositol 4,5-bisphosphate (1-16:0, 2-16:1) + H2O + 25.0995 Phosphatidylinositol 4,5-bisphosphate 5-phosphatase INP51 => 2 H+ + 1-phosphatidyl-1D-myo-inositol 4-phosphate (1-16:0, 2-16:1) + phosphate in the cell envelope. PI 4,5-P2 phosphatase (1-16:0, 2-16:1), cell envelope (iso1) (EC 3.1.3.-, 3.1.3.36), encoded by INP51 [YIL002C]. PMID 22345606.
- 1-phosphatidyl-1D-myo-inositol 4-phosphate (1-16:0, 2-16:1) [cell envelope] + H2O [cell envelope] + 5.00154 Polyphosphatidylinositol phosphatase INP52 [cytoplasm] => 2 H+ [cell envelope] + 1-phosphatidyl-1D-myo-inositol (1-16:0, 2-16:1) [cell envelope] + phosphate [cell envelope]. PI 4-P phosphatase (1-16:0, 2-16:1), cell envelope (iso1) (EC 3.1.3.-, 3.1.3.36), encoded by INP52 [YNL106C]. PMID 22345606.
- 1-phosphatidyl-1D-myo-inositol 4-phosphate (1-16:0, 2-16:1) [cell envelope] + H2O [cell envelope] + 3.809 Polyphosphatidylinositol phosphatase INP53 [cytoplasm] => 2 H+ [cell envelope] + 1-phosphatidyl-1D-myo-inositol (1-16:0, 2-16:1) [cell envelope] + phosphate [cell envelope]. PI 4-P phosphatase (1-16:0, 2-16:1), cell envelope (iso2) (EC 3.1.3.-, 3.1.3.36), encoded by INP53 [YOR109W]. PMID 22345606.
- 1-phosphatidyl-1D-myo-inositol 4,5-bisphosphate (1-16:0, 2-16:1) [cell envelope] + H2O [cell envelope] + 5.00154 Polyphosphatidylinositol phosphatase INP52 [cytoplasm] => 2 H+ [cell envelope] + 1-phosphatidyl-1D-myo-inositol 4-phosphate (1-16:0, 2-16:1) [cell envelope] + phosphate [cell envelope]. PI 4,5-P2 phosphatase (1-16:0, 2-16:1), cell envelope (iso2) (EC 3.1.3.-, 3.1.3.36), encoded by INP52 [YNL106C]. PMID 22345606.
- 1-phosphatidyl-1D-myo-inositol 4,5-bisphosphate (1-16:0, 2-16:1) [cell envelope] + H2O [cell envelope] + 3.809 Polyphosphatidylinositol phosphatase INP53 [cytoplasm] => 2 H+ [cell envelope] + 1-phosphatidyl-1D-myo-inositol 4-phosphate (1-16:0, 2-16:1) [cell envelope] + phosphate [cell envelope]. PI 4,5-P2 phosphatase (1-16:0, 2-16:1), cell envelope (iso3) (EC 3.1.3.-, 3.1.3.36), encoded by INP53 [YOR109W]. PMID 22345606.
- H2O [cell envelope] + 1-phosphatidyl-1D-myo-inositol 3-phosphate (1-16:0, 2-16:1) [cell envelope] + 3.809 Polyphosphatidylinositol phosphatase INP53 [cytoplasm] => 2 H+ [cell envelope] + 1-phosphatidyl-1D-myo-inositol (1-16:0, 2-16:1) [cell envelope] + phosphate [cell envelope]. PI 3-P phosphatase (1-16:0, 2-16:1), cell envelope (iso2) (EC 3.1.3.-, 3.1.3.36), encoded by INP53 [YOR109W]. PMID 22345606.
- H2O [cell envelope] + 1-phosphatidyl-1D-myo-inositol 3,5-bisphosphate (1-16:0, 2-16:1) [cell envelope] + 3.809 Polyphosphatidylinositol phosphatase INP53 [cytoplasm] => 2 H+ [cell envelope] + 1-phosphatidyl-1D-myo-inositol 3-phosphate (1-16:0, 2-16:1) [cell envelope] + phosphate [cell envelope]. PI 3,5-P2 phosphatase (1-16:0, 2-16:1), cell envelope (iso2) (EC 3.1.3.-, 3.1.3.36), encoded by INP53 [YOR109W]. PMID 22345606.